One subsystem of E. coli iJR904 (bioasp/meneco-pp), a genome-scale metabolic model of an organism or community that the file does not name: 7 reactions.
The model file names no subsystems; reactions are grouped by the subsystem or pathway that their identifiers have in BiGG, VMH, KEGG or MetaCyc, so a group may be only a fragment of its pathway.

1. S-adenosylhomocysteine nucleosidase, EC 3.2.2.9
   S-Adenosyl-L-homocysteine + H2O → S-Ribosyl-L-homocysteine + Adenine  (cytosol)

2. S-ribosylhomocysteine cleavage enzyme, EC 4.4.1.21
   S-Ribosyl-L-homocysteine → 4,5-dihydroxy-2,3-pentanedione + hcys-L  (cytosol)

3. 4,5-dihydroxy-2,3-pentanedione cyclization (spontaneous)
   4,5-dihydroxy-2,3-pentanedione → H2O + 4-hydroxy-5-methyl-3(2H)-furanone  (cytosol)

4. Methionine synthase, EC 2.1.1.13
   5-Methyltetrahydrofolate + hcys-L → 5,6,7,8-Tetrahydrofolate + met-L  (cytosol)

5. Homoserine O-succinyltransferase, EC 2.3.1.46
   hom-L + Succinyl-CoA → O-Succinyl-L-homoserine + Coenzyme A  (cytosol)

6. O-succinylhomoserine lyase (L-cysteine), EC 2.5.1.48
   cys-L + O-Succinyl-L-homoserine → Succinate + H+ + cyst-L  (cytosol)

7. Cystathionine b-lyase, EC 4.4.1.8
   cyst-L + H2O → Pyruvate + hcys-L + Ammonium  (cytosol)

Subsystem: Methionine Metabolism